One subsystem of AGORA2 Enterococcus faecalis R712, a genome-scale metabolic model of Enterococcus faecalis R712, version 2.01: 3 reactions and 8 genes.

reaction | equation | compartment | EC | gene rule | PMID
Biotin-amide amidohydrolase | Biotin amide + H2O <=> Biotin + Ammonium | cytosol | - | HMPREF9377_RS13350 or HMPREF9377_RS18575 or HMPREF9377_RS14925 | -
biotin-carboxyl-carrier-protein:carbon-dioxide ligase (ADP-forming) | Holocarboxylase (biotin covalent bound to Lys residue of apoC) + ATP + Bicarbonate => ADP + Carboxybiotin-carboxyl-carrier protein + H+ + phosphate | cytosol | - | (HMPREF9377_RS18335 and unknown gene and HMPREF9377_RS05430 and HMPREF9377_RS05440) or (WP_002382795.1 or WP_002379523.1) | -
Biotinidase (Biotin) | Biocytin + H2O => Biotin + L-lysine | cytosol | 3.5.1.12 | HMPREF9377_RS14925 or HMPREF9377_RS18575 or HMPREF9377_RS13350 | -

Subsystem: Biotin metabolism